AGORA2 Escherichia coli 8 0416: Flavonoid, isoflavonoid, and polyphenol metabolism
Organism: Escherichia coli 8 0416
24 reactions and 21 genes.

- S-Adenosyl-L-methionine + zymosterol <-> S-Adenosyl-L-homocysteine + Fecosterol + H+ in the cytosol. S-Adenosyl-L-methionine:zymosterol C-methyltransferase, encoded by BF06_RS09235 or WP_000816232.1.
- S-Adenosyl-L-methionine + Cycloartenol <-> 24-Methylenecycloartanol + S-Adenosyl-L-homocysteine + H+ in the cytosol. S-Adenosyl-L-methionine: Cycloartenol Methyltransferase, encoded by BF06_RS09235 or WP_000816232.1.
- Protein N6,N6-dimethyl-L-lysine + S-Adenosyl-L-methionine <-> Protein N6,N6,N6-trimethyl-L-lysine + S-Adenosyl-L-homocysteine in the cytosol. S-Adenosyl-L-methionine:cytochrome-c-L-lysine N6-methyltransferase, encoded by BF06_RS12275.
- S-Adenosyl-L-methionine + Calmodulin L-lysine <-> S-Adenosyl-L-homocysteine + Calmodulin N6-methyl-L-lysine + H+ in the cytosol. S-Adenosyl-L-methionine:calmodulin-L-lysine N6-methyltransferase, encoded by BF06_RS12275.
- 16-Methoxy-2,3-dihydro-3-hydroxytabersonine + S-Adenosyl-L-methionine <-> S-Adenosyl-L-homocysteine + Deacetoxyvindoline + H+ in the cytosol. S-adenosyl-L-methionine:16-methoxy-2,3-dihydro-3-hydroxytabersonine N-methyltransferase, encoded by BF06_RS24585 or WP_000805501.1.
- S-Adenosyl-L-methionine + Apigenin <-> Acacetin + S-Adenosyl-L-homocysteine + H+ in the cytosol. S-Adenosyl-L-methionine:5,7,4-trihydroxyflavone 4-O-methyltransferase, encoded by BF06_RS15890 or WP_000098902.1.
- Caffeoyl-CoA + Pelargonidin 3,5-di-beta-D-glucoside <-> CoA + H+ + Pelargonidin 3-glucoside 5-caffeoylglucoside in the cytosol. hydroxycinnamoyl-CoA:anthocyanidin 3,5-diglucoside 5-O-glucoside-6-O-hydroxycinnamoyltransferase, encoded by BF06_RS04940.
- Caffeoyl-CoA + Delphinidin 3,5-diglucoside <-> CoA + Delphinidin 3-glucoside 5-caffoyl-glucoside + H+ in the cytosol. hydroxycinnamoyl-CoA:anthocyanidin 3,5-diglucoside 5-O-glucoside-6-O-hydroxycinnamoyltransferase, encoded by BF06_RS04940.
- 4-coumaroyl-CoA(4-) + Pelargonidin 3,5-di-beta-D-glucoside <-> Pelargonidin 3-O-beta-D-glucoside 5-O-(6-coumaroyl-beta-D-glucoside) + CoA in the cytosol. hydroxycinnamoyl-CoA:anthocyanidin 3,5-diglucoside 5-O-glucoside-6-O-hydroxycinnamoyltransferase, encoded by BF06_RS04940.
- 4-coumaroyl-CoA(4-) + Delphinidin 3,5-diglucoside <-> Delphinidin 3-O-beta-D-glucoside 5-O-(6-coumaroyl-beta-D-glucoside) + CoA in the cytosol. hydroxycinnamoyl-CoA:anthocyanidin 3,5-diglucoside 5-O-glucoside-6-O-hydroxycinnamoyltransferase, encoded by BF06_RS04940.
- Caffeoyl-CoA + Cyanin <-> Cyanidin 3-glucoside 5-caffeoylglucoside + CoA + H+ in the cytosol. hydroxycinnamoyl-CoA:anthocyanidin 3,5-diglucoside 5-O-glucoside-6-O-hydroxycinnamoyltransferase, encoded by BF06_RS04940.
- 4-coumaroyl-CoA(4-) + Cyanin <-> Cyanidin 3-O-beta-D-glucoside 5-O-(6-coumaroyl-beta-D-glucoside) + CoA in the cytosol. hydroxycinnamoyl-CoA:anthocyanidin 3,5-diglucoside 5-O-glucoside-6-O-hydroxycinnamoyltransferase, encoded by BF06_RS04940.
- Kievitone hydrate <-> H2O + Kievitone in the cytosol. Kievitone-hydrate hydro-lyase, encoded by BF06_RS17840.
- 4-Methylumbelliferyl acetate + H2O <-> Acetate + H+ + Hymecromone in the cytosol. 4-Methylumbelliferyl-acetate acylhydrolase, encoded by BF06_RS22755 or WP_000801827.1.
- anthranilate + Malonyl-CoA <-> CoA + N-Malonylanthranilate in the cytosol. Malonyl-CoA:anthranilate N-malonyltransferase, encoded by WP_001186649.1 or BF06_RS24445.
- NAD+ + (R)-Mandelate <-> Benzoylformate + H+ + NADH in the cytosol. (R)-mandelate:NAD+ 2-oxidoreductase, encoded by BF06_RS06780 or WP_000799956.1.
- H+ + Orsellinate <-> CO2 + Orcinol in the cytosol. Orsellinate carboxy-lyase, encoded by WP_000863205.1.
- O2 + Quercetin <-> 2-Protocatechoylphloroglucinolcarboxylate + carbon monoxide in the cytosol. quercetin:oxygen 2,3-oxidoreductase (decyclizing), encoded by WP_000639806.1.
- H2O + NAD+ + (R)-(+)-Citronellal <-> Citronellate + 2 H+ + NADH in the cytosol. (R)-(+)-Citronellal:NAD+ Oxidoreductase, encoded by BF06_RS06780 or WP_000799956.1.
- H2O + NAD+ + (S)-3,7-Dimethyloct-6-enal <-> Citronellate + 2 H+ + NADH in the cytosol. (S)-(-)-Citronellal:NAD+ Oxidoreductase, encoded by WP_000799956.1 or BF06_RS06780.
- NADP+ + Thiomorpholine 3-carboxylate <-> 3,4-Dehydrothiomorpholine-3-carboxylate + H+ + NADPH in the cytosol. thiomorpholine-3-carboxylate:NADP+ 5,6-oxidoreductase, encoded by WP_001028088.1 or BF06_RS13020.
- NAD+ + Thiomorpholine 3-carboxylate <-> 3,4-Dehydrothiomorpholine-3-carboxylate + H+ + NADH in the cytosol. thiomorpholine-3-carboxylate:NAD+ 5,6-oxidoreductase, encoded by BF06_RS13020 or WP_001028088.1.
- Violaxanthin <-> Neoxanthin in the cytosol. violaxanthin-neoxanthin isomerase (epoxide-opening), encoded by BF06_RS21455 or BF06_RS01635.
- 9-cis-Neoxanthin <-> 9-cis-Violaxanthin in the cytosol. violaxanthin-neoxanthin isomerase (epoxide-opening), encoded by BF06_RS01635 or BF06_RS21455.

Genes: BF06_RS09235, WP_000816232.1, BF06_RS12275, BF06_RS04940, BF06_RS17840, BF06_RS22755, WP_000801827.1, WP_001186649.1, BF06_RS24445, BF06_RS24585, WP_000805501.1, BF06_RS06780, WP_000799956.1, WP_000863205.1, WP_000639806.1, BF06_RS15890, WP_000098902.1, WP_001028088.1, BF06_RS13020, BF06_RS21455, BF06_RS01635